Phenylalanine, tyrosine and tryptophan biosynthesis - Sphingobium sp. RAC03
KEGG pathway sphr00400
Organism: Sphingobium sp. RAC03 (Prokaryotes > Bacteria > Alphaproteobacteria > Sphingobium)
Derived from the reference map by orthology, which does not show that the pathway is active here.
Class: Metabolism > Amino acid metabolism

[Shikimate pathway, phosphoenolpyruvate + erythrose-4P => chorismate (module M00022, complete in this genome)]
(1) Phosphoenolpyruvate + D-Erythrose 4-phosphate => 2-Dehydro-3-deoxy-D-arabino-heptonate 7-phosphate. Phosphoenolpyruvate + D-Erythrose 4-phosphate + H2O <=> 2-Dehydro-3-deoxy-D-arabino-heptonate 7-phosphate + Orthophosphate (R01826, EC 2.5.1.54). Catalysed by 3-deoxy-7-phosphoheptulonate synthase: BSY17_796.
(2) 2-Dehydro-3-deoxy-D-arabino-heptonate 7-phosphate => 3-Dehydroquinate. 2-Dehydro-3-deoxy-D-arabino-heptonate 7-phosphate <=> 3-Dehydroquinate + Orthophosphate (R03083, EC 4.2.3.4). Catalysed by 3-dehydroquinate synthase: aroB (BSY17_2436).
(3) 3-Dehydroquinate <=> 3-Dehydroshikimate. 3-Dehydroquinate <=> 3-Dehydroshikimate + H2O (R03084, EC 4.2.1.10). Catalysed by 3-dehydroquinate dehydratase II: aroQ (BSY17_2207).
(4) 3-Dehydroshikimate <=> Shikimate. Shikimate + NADP+ <=> 3-Dehydroshikimate + NADPH + H+ (R02413, EC 1.1.1.25). Catalysed by shikimate dehydrogenase: aroE (BSY17_1440).
(5) Shikimate => Shikimate 3-phosphate. ATP + Shikimate <=> ADP + Shikimate 3-phosphate (R02412, EC 2.7.1.71). Catalysed by shikimate kinase: BSY17_2437.
(6) Shikimate 3-phosphate <=> 5-O-(1-Carboxyvinyl)-3-phosphoshikimate. Phosphoenolpyruvate + Shikimate 3-phosphate <=> Orthophosphate + 5-O-(1-Carboxyvinyl)-3-phosphoshikimate (R03460, EC 2.5.1.19). Catalysed by 3-phosphoshikimate 1-carboxyvinyltransferase: aroA (BSY17_3053).
(7) 5-O-(1-Carboxyvinyl)-3-phosphoshikimate => Chorismate. 5-O-(1-Carboxyvinyl)-3-phosphoshikimate <=> Chorismate + Orthophosphate (R01714, EC 4.2.3.5). Catalysed by chorismate synthase: aroC (BSY17_1777).

[Tryptophan biosynthesis, chorismate => tryptophan (module M00023, complete in this genome)]
(1) Chorismate => Anthranilate. Chorismate + Ammonia <=> Anthranilate + Pyruvate + H2O (R00985, EC 4.1.3.27). Catalysed by anthranilate synthase component I: trpE (BSY17_2773); anthranilate synthase component II: BSY17_3040. Alternatively: Chorismate + L-Glutamine <=> Anthranilate + Pyruvate + L-Glutamate (R00986, EC 4.1.3.27). Catalysed by anthranilate synthase component I: trpE; anthranilate synthase component II: BSY17_3040.
(2) Anthranilate <=> N-(5-Phospho-D-ribosyl)anthranilate. N-(5-Phospho-D-ribosyl)anthranilate + Diphosphate <=> Anthranilate + 5-Phospho-alpha-D-ribose 1-diphosphate (R01073, EC 2.4.2.18). Catalysed by anthranilate phosphoribosyltransferase: trpD (BSY17_3041).
(3) N-(5-Phospho-D-ribosyl)anthranilate <=> 1-(2-Carboxyphenylamino)-1-deoxy-D-ribulose 5-phosphate (R03509, EC 5.3.1.24). Catalysed by phosphoribosylanthranilate isomerase: BSY17_130.
(4) 1-(2-Carboxyphenylamino)-1-deoxy-D-ribulose 5-phosphate <=> Indoleglycerol phosphate. 1-(2-Carboxyphenylamino)-1-deoxy-D-ribulose 5-phosphate <=> Indoleglycerol phosphate + CO2 + H2O (R03508, EC 4.1.1.48). Catalysed by indole-3-glycerol phosphate synthase: BSY17_3042.
(5) Indoleglycerol phosphate <=> L-Tryptophan. L-Serine + Indoleglycerol phosphate <=> L-Tryptophan + D-Glyceraldehyde 3-phosphate + H2O (R02722, EC 4.2.1.20). Catalysed by tryptophan synthase alpha chain: trpA (BSY17_132); tryptophan synthase beta chain: trpB (BSY17_131).

[Phenylalanine biosynthesis, chorismate => phenylpyruvate => phenylalanine (module M00024, partly present)]
(1) Chorismate <=> Prephenate (R01715, EC 5.4.99.5). Catalysed by chorismate mutase: BSY17_2320.
(2) Prephenate => Phenylpyruvate. Prephenate <=> Phenylpyruvate + H2O + CO2 (R01373, EC 4.2.1.51). Catalysed by prephenate dehydratase: BSY17_1943.
(3) Phenylpyruvate <=> L-Phenylalanine. L-Phenylalanine + 2-Oxoglutarate <=> Phenylpyruvate + L-Glutamate (R00694, EC 2.6.1.1, 2.6.1.9). Catalysed by aspartate aminotransferase: BSY17_784; histidinol-phosphate aminotransferase: BSY17_1953, BSY17_734, hisC (BSY17_1333).

[Further reactions]
* Prephenate <=> 3-(4-Hydroxyphenyl)pyruvate. Prephenate + NAD+ <=> 3-(4-Hydroxyphenyl)pyruvate + CO2 + NADH + H+ (R01728, EC 1.3.1.12). Catalysed by cyclohexadieny/prephenate dehydrogenase: BSY17_1335.
* 3-(4-Hydroxyphenyl)pyruvate <=> L-Tyrosine. L-Tyrosine + 2-Oxoglutarate <=> 3-(4-Hydroxyphenyl)pyruvate + L-Glutamate (R00734, EC 2.6.1.1, 2.6.1.9). Catalysed by aspartate aminotransferase: BSY17_784; histidinol-phosphate aminotransferase: BSY17_1953, BSY17_734, hisC.
* L-Arogenate => L-Tyrosine. L-Arogenate + NAD+ <=> L-Tyrosine + CO2 + NADH + H+ (R00732, EC 1.3.1.43). Catalysed by cyclohexadieny/prephenate dehydrogenase: BSY17_1335.
* L-Arogenate => L-Phenylalanine. L-Arogenate <=> L-Phenylalanine + H2O + CO2 (R00691, EC 4.2.1.51). Catalysed by prephenate dehydratase: BSY17_1943.
* Indoleglycerol phosphate <=> Indole. Indoleglycerol phosphate <=> Indole + D-Glyceraldehyde 3-phosphate (R02340, EC 4.2.1.20). Catalysed by tryptophan synthase alpha chain: trpA; tryptophan synthase beta chain: trpB.
* Indole => L-Tryptophan. L-Serine + Indole <=> L-Tryptophan + H2O (R00674, EC 4.2.1.20). Catalysed by tryptophan synthase alpha chain: trpA; tryptophan synthase beta chain: trpB.
* L-Phenylalanine => L-Tyrosine. Tetrahydrobiopterin + L-Phenylalanine + Oxygen <=> Dihydrobiopterin + L-Tyrosine + H2O (R01795, EC 1.14.16.1). Catalysed by phenylalanine-4-hydroxylase: phhA (BSY17_2877).

[Modules complete in this genome]
* Shikimate pathway, phosphoenolpyruvate + erythrose-4P => chorismate (M00022)
* Tryptophan biosynthesis, chorismate => tryptophan (M00023)
